Path2Models BMID000000141287: Alanine, aspartate and glutamate metabolism
Organism: Chlamydophila pneumoniae CWL029
12 reactions and 3 genes.
The model assigns no subsystems; reactions are grouped by the KEGG pathway of their KEGG reaction, so a group may be only a fragment of its pathway. Arrows are two-way because the pipeline did not curate directions.

- L-glutamine zwitterion + beta-D-fructofuranose 6-phosphate(2-) ⇌ 2-ammonio-2-deoxy-D-glucopyranose 6-phosphate(1-) + L-glutamate in the intracellular. L-glutamine:D-fructose-6-phosphate isomerase (deaminating) (EC 2.6.1.16), encoded by CPn0968 or MetaCyc_GHEY_1010_MONOMER. KEGG R00768.
- oxaloacetate + L-glutamate ⇌ 2-oxoglutarate + L-aspartate(1-) in the intracellular. L-Aspartate:2-oxoglutarate aminotransferase (EC 2.6.1.1), encoded by CPn0740. KEGG R00355.
- H(+) + NADH(2-) + 2-oxoglutarate + L-glutamine zwitterion ⇌ NAD(+) + 2 L-glutamate in the intracellular. L-glutamate:NAD+ oxidoreductase (transaminating) (EC 1.4.1.14), encoded by CPn0740. KEGG R00093.
- H(+) + 2-oxoglutarate + L-glutamine zwitterion + NADPH ⇌ NADP(+) + 2 L-glutamate in the intracellular. L-Glutamate:NADP+ oxidoreductase (transaminating) (EC 1.4.1.13), encoded by CPn0740. KEGG R00114.
- H2O + NAD(+) + L-glutamate ⇌ H(+) + NADH(2-) + NH4(+) + 2-oxoglutarate in the intracellular. L-glutamate:NAD+ oxidoreductase (deaminating) (EC 1.4.1.2, 1.4.1.3, 1.4.1.4), encoded by CPn0740. KEGG R00243.
- H2O + NADP(+) + L-glutamate ⇌ H(+) + NH4(+) + 2-oxoglutarate + NADPH in the intracellular. L-Glutamate:NADP+ oxidoreductase (deaminating) (EC 1.4.1.13, 1.4.1.2, 1.4.1.3, 1.4.1.4), encoded by CPn0740. KEGG R00248.
- pyruvate + L-glutamate ⇌ 2-oxoglutarate + L-alanine zwitterion in the intracellular. L-Alanine:2-oxoglutarate aminotransferase (EC 2.6.1.2), encoded by CPn0740. KEGG R00258.
- H2O + L-glutamine zwitterion ⇌ NH4(+) + L-glutamate in the intracellular. L-Glutamine amidohydrolase (EC 1.4.1.13, 1.4.7.1, 3.5.1.2, 3.5.1.38, 4.3.3.6, 6.3.5.4, 6.3.5.5), no gene assigned. KEGG R00256.
- H2O + 2 ATP + L-glutamine zwitterion + bicarbonate ⇌ 2 H(+) + carbamoyl phosphate(2-) + 2 ADP + L-glutamate + phosphate in the intracellular. hydrogen-carbonate:L-glutamine amido-ligase (ADP-forming, carbamate-phosphorylating) (EC 6.3.5.5), no gene assigned. KEGG R00575.
- H(+) + N-carbamoyl-L-aspartate(2-) + phosphate ⇌ carbamoyl phosphate(2-) + L-aspartate(1-) in the intracellular. carbamoyl-phosphate:L-aspartate carbamoyltransferase (EC 2.1.3.2), no gene assigned. KEGG R01397.
- H(+) + IMP(2-) + L-aspartate(1-) + GTP ⇌ 2 H(+) + GDP(2-) + N(6)-(1,2-dicarboxylatoethyl)-AMP(4-) + phosphate in the intracellular. IMP:L-aspartate ligase (GDP-forming) (EC 6.3.4.4), no gene assigned. KEGG R01135.
- AMP + fumarate(2-) ⇌ N(6)-(1,2-dicarboxylatoethyl)-AMP(4-) in the intracellular. N6-(1,2-dicarboxyethyl)AMP AMP-lyase (fumarate-forming) (EC 4.3.2.2), no gene assigned. KEGG R01083.